Lysine degradation in an organism or community that the file does not name
Subsystem of Unconfirmed_Organism:___SEED_model (rprops/Ramlibacter--CW), a genome-scale metabolic model of an organism or community that the file does not name. It holds 7 reactions and 6 genes.
The model file names no subsystems; reactions are grouped by the subsystem or pathway that their identifiers have in BiGG, VMH, KEGG or MetaCyc, so a group may be only a fragment of its pathway.

reaction | equation | compartment | EC | gene rule | PMID
L lysine carboxy lyase cadaverine forming | L-Lysine + H+ => CO2 + Cadaverine | cytosol_0 | 4.1.1.18 | Ga0182879_101312 | -
6-Amino-2-oxohexanoate cyclation | 2-Oxo-6-aminocaproate => H2O + H+ + delta1-Piperideine-2-carboxylate | cytosol_0 | - | unknown gene | -
Butanoyl-CoA:(acceptor) 2,3-oxidoreductase | NADH + H+ + Crotonyl-CoA => NAD + Butyryl-CoA | cytosol_0 | 1.3.1.44, 1.3.8.1 | Ga0182879_100824 or Ga0182879_10312 or Ga0182879_101454 | -
rxn06515 | S-Adenosyl-L-methionine + Protein lysine <=> S-Adenosyl-homocysteine + H+ + Protein N6-methyl-L-lysine | cytosol_0 | 2.1.1.43, 2.1.1.59, 2.1.1.60 | Ga0182879_10262 | -
S-Adenosyl-L-methionine:cytochrome-c-L-lysine N6-methyltransferase | S-Adenosyl-L-methionine + Protein N6,N6-dimethyl-L-lysine <=> S-Adenosyl-homocysteine + Protein N6,N6,N6-trimethyl-L-lysine | cytosol_0 | 2.1.1.43, 2.1.1.59, 2.1.1.60 | Ga0182879_10262 | -
S-Adenosyl-L-methionine:cytochrome-c-L-lysine N6-methyltransferase | S-Adenosyl-L-methionine + Protein N6-methyl-L-lysine <=> S-Adenosyl-homocysteine + H+ + Protein N6,N6-dimethyl-L-lysine | cytosol_0 | 2.1.1.43, 2.1.1.59, 2.1.1.60 | Ga0182879_10262 | -
lysine racemase | L-Lysine <=> D-Lysine | cytosol_0 | 5.1.1.5, 5.1.1.9 | Ga0182879_104747 | -

Genes: Ga0182879_101312, Ga0182879_100824, Ga0182879_10312, Ga0182879_101454, Ga0182879_10262, Ga0182879_104747